Nucleotide salvage pathway in Lactobacillus sakei subsp sakei 23K
Subsystem of AGORA2 Lactobacillus sakei subsp sakei 23K, a genome-scale metabolic model of Lactobacillus sakei subsp sakei 23K, version 2.01. It holds 4 reactions and 4 genes.
Reactions are grouped by the subsystem they have in other AGORA2 strains.

reaction | equation | compartment | EC | gene rule | PMID
Adenine Phosphoribosyltransferase | Adenine + 5-Phospho-alpha-D-ribose 1-diphosphate → AMP + Diphosphate | cytoplasm | 2.4.2.7, 2.4.2.8 | 314315.21.peg.1247 | -
Guanine Phosphoribosyltransferase | Guanine + 5-Phospho-alpha-D-ribose 1-diphosphate → GMP + Diphosphate | cytoplasm | 2.4.2.22, 2.4.2.7, 2.4.2.8 | 314315.21.peg.1570 | -
Hypoxanthine Phosphoribosyltransferase (Hypoxanthine) | Hypoxanthine + 5-Phospho-alpha-D-ribose 1-diphosphate → IMP + Diphosphate | cytoplasm | 2.4.2.8 | 314315.21.peg.1570 | -
uracil phosphoribosyltransferase | 5-Phospho-alpha-D-ribose 1-diphosphate + uracil → Diphosphate + UMP | cytoplasm | 2.4.2.9 | (314315.21.peg.925 or 314315.21.peg.1106) and 314315.21.peg.925 | -